SB2B_base (Unsaif/metabolic_modelling_advancements): Alternate Carbon Metabolism
Organism: an organism or community that the file does not name
76 reactions and 63 genes.
The model file names no subsystems; reactions are grouped by the subsystem or pathway that their identifiers have in BiGG, VMH, KEGG or MetaCyc, so a group may be only a fragment of its pathway.

1. Arabinose-5-phosphate isomerase (A5PISO), EC 5.3.1.13
   D-Ribulose 5-phosphate ⇌ D-Arabinose 5-phosphate  (cytosol)
   Genes: WP_011761190.1

2. N-acetylmuramate 6-phosphate hydrolase (ACM6PH), EC 4.2.1.126
   N-acetylmuramate 6-phosphate + H2O → N-Acetyl-D-glucosamine 6-phosphate + D-Lactate  (cytosol)

3. N-acetylglucosamine-6-phosphate deacetylase (AGDC), EC 3.5.1.25
   N-Acetyl-D-glucosamine 6-phosphate + H2O → Acetate + D-Glucosamine 6-phosphate  (cytosol)
   Genes: WP_011758151.1 or WP_011759062.1

4. Glucosamine-6-phosphate deaminase (G6PDA), EC 3.5.99.6
   D-Glucosamine 6-phosphate + H2O → D-Fructose 6-phosphate + Ammonium  (cytosol)
   Genes: WP_011759312.1

5. Mannose-6-phosphate isomerase (MAN6PI), EC 5.3.1.8
   D-Mannose 6-phosphate ⇌ D-Fructose 6-phosphate  (cytosol)
   Genes: WP_011760448.1

6. N-acetylmannosamine 6-phosphate epimerase (AMANAPEr), EC 5.1.3.9
   N-Acetyl-D-mannosamine 6-phosphate ⇌ N-Acetyl-D-glucosamine 6-phosphate  (cytosol)

7. N-Acetylneuraminate lyase (ACNML), EC 4.1.3.3
   N-Acetylneuraminate → N-Acetyl-D-mannosamine + Pyruvate  (cytosol)

8. N-acetyl-D-mannosamine kinase (AMANK), EC 2.7.1.60
   N-Acetyl-D-mannosamine + ATP → N-Acetyl-D-mannosamine 6-phosphate + ADP + H+  (cytosol)

9. Methylisocitrate lyase (MCITL2), EC 4.1.3.30
   Methylisocitrate ⇌ Pyruvate + Succinate  (cytosol)
   Genes: WP_011761401.1

10. Alcohol dehydrogenase (glycerol) (ALCD19), EC 1.1.1.72
   D-Glyceraldehyde + H+ + NADH ⇌ Glycerol + NAD+  (cytosol)
   Genes: WP_011758127.1

11. Glycerol kinase (GLYK), EC 2.7.1.30
   ATP + Glycerol → ADP + Glycerol 3-phosphate + H+  (cytosol)
   Genes: WP_011758462.1

12. Glycerol-3-phosphate dehydrogenase (NADP) (G3PD2), EC 1.1.1.94
   Glycerol 3-phosphate + NADP+ ⇌ Dihydroxyacetone phosphate + H+ + NADPH  (cytosol)
   Genes: WP_011758186.1

13. Alkaline phosphatase (ALKP), EC 3.1.3.2
   Dihydroxyacetone phosphate + H2O → Dihydroxyacetone + Phosphate  (cytosol)
   Genes: WP_011758622.1 or WP_011758691.1

14. Aldehyde dehydrogenase (propanal, NADP) (ALDD3y)
   H2O + NADP+ + Propanal → 2 H+ + NADPH + Propionate (n-C3:0)  (cytosol)
   Genes: WP_011761542.1

15. Acetate-CoA ligase (ADP-forming) (ACCOAL), EC 6.2.1.13
   ATP + CoA + Propionate (n-C3:0) → ADP + Phosphate + Propanoyl-CoA  (cytosol)
   Genes: WP_011760192.1

16. 2-methylcitrate synthase (MCITS), EC 2.3.3.5
   H2O + Oxaloacetate + Propanoyl-CoA → 2-Methylcitrate + CoA + H+  (cytosol)
   Genes: WP_011761402.1

17. 2-methylcitrate dehydratase (MCITD), EC 4.2.1.79
   2-Methylcitrate → Cis-2-Methylaconitate + H2O  (cytosol)

18. 2-methylisocitrate dehydratase (MICITDr), EC 4.2.1.99
   Cis-2-Methylaconitate + H2O ⇌ Methylisocitrate  (cytosol)
   Genes: WP_011758503.1 or WP_011761403.1

19. Phosphate acetyltransferase (PTA2), EC 2.3.1.8
   Phosphate + Propanoyl-CoA → CoA + Propanoyl phosphate  (cytosol)
   Genes: WP_011759609.1

20. Propionate kinase (PPAKr), EC 2.7.2.15
   ADP + Propanoyl phosphate ⇌ ATP + Propionate (n-C3:0)  (cytosol)

21. Allantoate amidohydrolase (ALLTAMH), EC 3.5.3.9
   Allantoate + 2 H+ + 2 H2O → CO2 + 2 Ammonium + (-)-Ureidoglycolate  (cytosol)

22. L-fucose isomerase (ARABDI), EC 5.3.1.3
   D Arabinose ⇌ D-Ribulose  (cytosol)
   Genes: WP_011759161.1

23. 3,5-cyclic-nucleotide phosphodiesterase (CDGUNPD)
   H2O + Cyclic diguanosine monophosphate → H+ + 5-Phosphoguanylyl(3->5)guanosine  (cytosol)
   Genes: WP_011758259.1 or WP_011758499.1 or WP_011759081.1 or WP_011759654.1 or WP_011759902.1 or WP_011761058.1 or WP_011761405.1

24. Cytidine hydrolase (CYTDH), EC 3.2.2.8
   Cytidine + H2O → Cytosine + D-Ribose  (cytosol)

25. Ribokinase (RBK), EC 2.7.1.15
   ATP + D-Ribose → ADP + H+ + Alpha-D-Ribose 5-phosphate  (cytosol)
   Genes: WP_011761624.1

26. Phosphopentomutase (PPM), EC 5.4.2, 5.4.2.2, 5.4.2.7
   Alpha-D-Ribose 1-phosphate ⇌ Alpha-D-Ribose 5-phosphate  (cytosol)
   Genes: WP_011759091.1 or WP_011759305.1

27. Diacetylchitobiose-6-phosphate hydrolase (DC6PH)
   Diacetylchitobiose-6-phosphate + H2O → N-Acetyl-D-glucosamine + N-Acetyl-D-glucosamine 6-phosphate  (cytosol)

28. Fatty acid oxidation (Butanoyl-CoA ) (FAO4)
   Butanoyl-CoA + FAD + H2O + NAD+ → Acetoacetyl-CoA + FADH2 + H+ + NADH  (cytosol)
   Genes: WP_011758155.1 and WP_011759983.1

29. Formyl-CoA Transferase (FORCT), EC 2.8.3.16
   Formyl-CoA + Oxalate ⇌ Formate + Oxalyl-CoA  (cytosol)
   Genes: WP_011761407.1

30. Fructose-1-phosphate kinase (FRUK), EC 2.7.1.56
   ATP + D-Fructose 1-phosphate → ADP + D-Fructose 1,6-bisphosphate + H+  (cytosol)

31. Glycerol-2-phosphate phosphatase (G2PP), EC 3.1.3.19
   Glycerol 2-phosphate + H2O → Glycerol + Phosphate  (cytosol)
   Genes: WP_011759405.1

32. Aldose-1-epimerase (GALM2pp), EC 5.1.3.3
   Beta D-Galactose → D-Galactose  (periplasm)
   Genes: WP_011758655.1

33. A-galactosidase (melibiose) (GALS3), EC 3.2.1.22
   H2O + Melibiose → D-Galactose + D-Glucose  (cytosol)
   Genes: WP_011758279.1

34. Galactokinase (GALKr), EC 2.7.1.6
   ATP + D-Galactose ⇌ ADP + Alpha-D-Galactose 1-phosphate + H+  (cytosol)
   Genes: WP_011758656.1

35. UDPglucose--hexose-1-phosphate uridylyltransferase (UGLT), EC 2.7.7.12
   Alpha-D-Galactose 1-phosphate + UDPglucose ⇌ D-Glucose 1-phosphate + UDPgalactose  (cytosol)

36. Phosphoglucomutase (PGMT), EC 5.4.2.5
   D-Glucose 1-phosphate ⇌ D-Glucose 6-phosphate  (cytosol)
   Genes: WP_011758502.1 or WP_011759820.1

37. UDPglucose 4-epimerase (UDPG4E), EC 5.1.3.2
   UDPglucose ⇌ UDPgalactose  (cytosol)
   Genes: WP_011759603.1 or WP_011760337.1 or WP_011760362.1

38. Hexokinase (D-mannose:ATP) (HEX4), EC 2.7.1.7
   ATP + D-Mannose → ADP + H+ + D-Mannose 6-phosphate  (cytosol)

39. Phosphomannomutase (PMANM), EC 5.4.2.8
   D-Mannose 1-phosphate ⇌ D-Mannose 6-phosphate  (cytosol)
   Genes: WP_011759305.1 or WP_011760448.1

40. Hydroxypyruvate isomerase (HPYRI), EC 5.3.1.22
   Hydroxypyruvate ⇌ 2-Hydroxy-3-oxopropanoate  (cytosol)

41. Tartronate semialdehyde reductase (TRSARr), EC 1.1.1.60
   2-Hydroxy-3-oxopropanoate + H+ + NADH ⇌ (R)-Glycerate + NAD+  (cytosol)
   Genes: WP_011760088.1

42. Hydroxypyruvate reductase (NADH) (HPYRRx), EC 1.1.1.81
   H+ + Hydroxypyruvate + NADH → (R)-Glycerate + NAD+  (cytosol)
   Genes: WP_011760919.1

43. Acetyl-CoA:hexanoate-CoA transferase (HXCT), EC 2.8.3.8
   Acetyl-CoA + Hexanoate (n-C6:0) → Acetate + Hexanoyl-CoA (n-C6:0CoA)  (cytosol)

44. Ketoinositol reductase (INOSR)
   Myo-Inositol + NADP+ ⇌ H+ + NADPH + 2-Inosose  (cytosol)
   Genes: WP_011759310.1

45. B-galactosidase (LACZpp), EC 3.2.1.23
   H2O + Lactose → D-Galactose + D-Glucose  (periplasm)
   Genes: WP_011759519.1

46. Lactaldehyde dehydrogenase (LCADi), EC 1.2.1.22
   H2O + L-Lactaldehyde + NAD+ → 2 H+ + L-Lactate + NADH  (cytosol)
   Genes: WP_011759807.1 or WP_011761542.1

47. Lacaldehyde reductase (S-propane-1,2-diol forming) (LCARS), EC 1.1.1.77
   H+ + L-Lactaldehyde + NADH ⇌ (S)-Propane-1,2-diol + NAD+  (cytosol)
   Genes: WP_011759754.1

48. Maltose trehalose isomerase (MTI), EC 5.4.99.16
   Trehalose ⇌ Maltose  (cytosol)
   Genes: WP_011759774.1

49. Amylomaltase (maltotriose) (AMALT1), EC 2.4.1.25
   Maltose + Maltotriose → D-Glucose + Maltotetraose  (cytosol)
   Genes: WP_011760565.1

50. Amylomaltase (maltotetraose) (AMALT2), EC 2.4.1.25
   Maltose + Maltotetraose → D-Glucose + Maltopentaose  (cytosol)
   Genes: WP_011760565.1

51. Amylomaltase (maltopentaose) (AMALT3), EC 2.4.1.25
   Maltose + Maltopentaose → D-Glucose + Maltohexaose  (cytosol)
   Genes: WP_011760565.1

52. Amylomaltase (maltohexaose) (AMALT4), EC 2.4.1.25
   Maltose + Maltohexaose → D-Glucose + Maltoheptaose  (cytosol)
   Genes: WP_011760565.1

53. Maltodextrin glucosidase (maltoheptaose) (MLTG5), EC 3.2.1.20
   H2O + Maltoheptaose → D-Glucose + Maltohexaose  (cytosol)
   Genes: WP_011758279.1 or WP_011759776.1

54. Maltodextrin glucosidase (maltohexaose) (MLTG4), EC 3.2.1.20
   H2O + Maltohexaose → D-Glucose + Maltopentaose  (cytosol)
   Genes: WP_011758279.1 or WP_011759776.1

55. Maltodextrin glucosidase (maltopentaose) (MLTG3), EC 3.2.1.74
   H2O + Maltopentaose → D-Glucose + Maltotetraose  (cytosol)
   Genes: WP_011758279.1 or WP_011759776.1

56. Maltodextrin glucosidase (maltotetraose) (MLTG2)
   H2O + Maltotetraose → D-Glucose + Maltotriose  (cytosol)
   Genes: WP_011758279.1 or WP_011759776.1

57. Maltodextrin glucosidase (maltotriose) (MLTG1), EC 3.2.1.20
   H2O + Maltotriose → D-Glucose + Maltose  (cytosol)
   Genes: WP_011758279.1 or WP_011759776.1

58. 2-Oxobutanoate formate lyase (OBTFL), EC 2.3.1.54
   2-Oxobutanoate + CoA → Formate + Propanoyl-CoA  (cytosol)
   Genes: WP_011759613.1 or (WP_011759612.1 and WP_011759613.1)

59. Phosphoglycolate phosphatase (PGLYCP), EC 3.1.3.18
   2-Phosphoglycolate + H2O → Glycolate + Phosphate  (cytosol)
   Genes: WP_011758502.1 or WP_011760100.1 or WP_011761468.1

60. Phosphopentomutase 2 (deoxyribose) (PPM2), EC 5.4.2.7
   2-Deoxy-D-ribose 1-phosphate ⇌ 2-Deoxy-D-ribose 5-phosphate  (cytosol)
   Genes: WP_011759091.1

61. Deoxyribose-phosphate aldolase (DRPA), EC 4.1.2.4
   2-Deoxy-D-ribose 5-phosphate → Acetaldehyde + Glyceraldehyde 3-phosphate  (cytosol)
   Genes: WP_011759089.1

62. Aldehyde dehydrogenase (acetaldehyde, NAD) (ALDD2x), EC 1.2.1.5
   Acetaldehyde + H2O + NAD+ → Acetate + 2 H+ + NADH  (cytosol)
   Genes: WP_011759644.1 or WP_011761542.1

63. Aldehyde dehydrogenase (acetaldehyde, NADP) (ALDD2y), EC 1.2.1.5
   Acetaldehyde + H2O + NADP+ → Acetate + 2 H+ + NADPH  (cytosol)
   Genes: WP_011761542.1

64. Sucrose hydrolyzing enzyme (SUCR), EC 3.2.1.48
   H2O + Sucrose → D-Fructose + D-Glucose  (cytosol)
   Genes: WP_011759776.1

65. Hexokinase (D-fructose:ATP) (HEX7), EC 2.7.1.4
   ATP + D-Fructose → ADP + D-Fructose 6-phosphate + H+  (cytosol)
   Genes: WP_011758412.1 or WP_011758679.1 or WP_011760344.1

66. Trehalose-6-phosphate hydrolase (TRE6PH), EC 3.2.1.93
   H2O + Alpha,alpha'-Trehalose 6-phosphate → D-Glucose 6-phosphate + D-Glucose  (cytosol)
   Genes: WP_011759776.1

67. Alpha,alpha-trehalase (TREH), EC 3.2.1.28
   H2O + Trehalose → 2 D-Glucose  (cytosol)
   Genes: WP_011761731.1

68. UDP-N-acetyl-D-galactosamine pyrophosphohydrolase (periplasm) (UACGALPpp), EC 3.6.1.45
   H2O + UDP-N-acetyl-D-galactosamine → N-Acetyl-D-galactosamine 1-phosphate + 2 H+ + UMP  (periplasm)
   Genes: WP_011760134.1

69. UDP-N-acetyl-D-glucosamine pyrophosphohydrolase (periplasm) (UACGAMPpp), EC 3.6.1.45
   H2O + UDP-N-acetyl-D-glucosamine → N-Acetyl-D-glucosamine 1-phosphate + 2 H+ + UMP  (periplasm)
   Genes: WP_011760134.1

70. UDPgalactose pyrophosphohydrolase (UDPGALPpp), EC 3.6.1.45
   H2O + UDPgalactose → Alpha-D-Galactose 1-phosphate + 2 H+ + UMP  (periplasm)
   Genes: WP_011760134.1

71. UDPglucose pyrophosphohydrolase (UDPGPpp), EC 3.6.1.9
   H2O + UDPglucose → D-Glucose 1-phosphate + 2 H+ + UMP  (periplasm)
   Genes: WP_011760134.1

72. UDP-D-glucuronate pyrophosphohydrolase (periplasm) (UGLCURPpp)
   H2O + UDP-D-glucuronate → D-Glucuronate 1-phosphate + 2 H+ + UMP  (periplasm)
   Genes: WP_011760134.1

73. Gamma-glutamyl-gamma aminobutyric acid dehydrogenase (GGGABADr), EC 1.2.1.-
   Gamma-glutamyl-gamma-butyraldehyde + H2O + NADP+ ⇌ Gamma-glutamyl-gamma aminobutyric acid + 2 H+ + NADPH  (cytosol)

74. Gamma-glutamyl-gamma-aminobutyric acid hydrolase (GGGABAH), EC 3.5.1.94
   Gamma-glutamyl-gamma aminobutyric acid + H2O → 4-Aminobutanoate + L-Glutamate  (cytosol)
   Genes: WP_011760753.1

75. Gamma glutamyl putrescine synthase (GGPTRCS), EC 6.3.1.11
   ATP + L-Glutamate + Putrescine → ADP + Gamma-glutamyl-putrescine + H+ + Phosphate  (cytosol)
   Genes: WP_011759290.1

76. Gamma glutamyl putrescine oxidase (GGPTRCO)
   Gamma-glutamyl-putrescine + H2O + O2 → Gamma-glutamyl-gamma-butyraldehyde + Hydrogen peroxide + Ammonium  (cytosol)
   Genes: WP_011760746.1

Genes: WP_011761190.1, WP_011760192.1, WP_011758151.1, WP_011759062.1, WP_011758127.1, WP_011759644.1, WP_011761542.1, WP_011758622.1, WP_011758691.1, WP_011760565.1, WP_011759161.1, WP_011758259.1, WP_011758499.1, WP_011759081.1, WP_011759654.1, WP_011759902.1, WP_011761058.1, WP_011761405.1, WP_011759089.1, WP_011758155.1, WP_011759983.1, WP_011761407.1, WP_011759405.1, WP_011758186.1, WP_011759312.1, WP_011758656.1, WP_011758655.1, WP_011758279.1, WP_011760753.1, WP_011760746.1, WP_011759290.1, WP_011758462.1, WP_011758412.1, WP_011758679.1, WP_011760344.1, WP_011760919.1, WP_011759310.1, WP_011759519.1, WP_011759807.1, WP_011759754.1, WP_011760448.1, WP_011761401.1, WP_011761402.1, WP_011758503.1, WP_011761403.1, WP_011759776.1, WP_011759774.1, WP_011759613.1, WP_011759612.1, WP_011758502.1, WP_011760100.1, WP_011761468.1, WP_011759820.1, WP_011759305.1, WP_011759091.1, WP_011759609.1, WP_011761624.1, WP_011761731.1, WP_011760088.1, WP_011760134.1, WP_011759603.1, WP_011760337.1, WP_011760362.1